One subsystem of AGORA2 Streptococcus thermophilus JIM 8232, a genome-scale metabolic model of Streptococcus thermophilus JIM 8232, version 2.01: 5 reactions and 11 genes.

1. 3-Ethylmalate glyoxylate-lyase (CoA-butanoylating)
   3-Ethylmalate + CoA + H+ <-> Butanoyl-CoA + glyoxylate + H2O  (cytosol)
   Genes: WP_011681098.1 or WP_014621325.1

2. Glyoxylate Oxidase
   glyoxylate + H2O + NAD+ -> 2 H+ + NADH + oxalate(2-)  (cytosol)
   Genes: WP_014608758.1 or WP_014622016.1 or WP_014622017.1

3. Glycoaldehyde:CO2 ligase, EC 4.1.1.40
   CO2 + glycolaldehyde -> H+ + 3-hydroxypyruvate  (cytosol)
   Genes: WP_014621065.1

4. Glycerate Kinase, EC 2.7.1.165, 2.7.1.31
   ATP + D-glycerate -> D-Glycerate 2-phosphate + ADP + H+  (cytosol)
   Genes: STH8232_RS06530 or WP_041827733.1 or STH8232_RS06535

5. Phosphoglycolate Phosphatase, EC 3.1.3.18
   2-phosphonatoglycolate(3-) + H2O -> glycolate + phosphate  (cytosol)
   Genes: WP_014608272.1 or STH8232_RS04985

Subsystem: Glyoxylate and dicarboxylate metabolism